SRR9220076.asm1 (Gibbons-Lab/2021_microbiome_course_data): Cell Envelope Biosynthesis, Cellulose Metabolism
Organism: an organism or community that the file does not name
3 reactions and 5 genes.
The model file names no subsystems; reactions are grouped by the subsystem or pathway that their identifiers have in BiGG, VMH, KEGG or MetaCyc, so a group may be only a fragment of its pathway.

1. Cellulose synthase  UDP forming (CELLS)
   H2O [cytosol] + 4 UDPglucose [cytosol] → Cellulose (n=4 repeating units) [periplasm] + 4 H+ [cytosol] + 4 UDP [cytosol]
   Genes: k141_182_64 and k141_182_65 and k141_182_67

2. Endo 1 4 D glucanase cellolose (CELASEpp)
   Cellulose (n=4 repeating units) + H2O → 2 Cellobiose  (periplasm)
   Genes: k141_182_66

3. Beta glucosidase  periplasmic (BGLApp)
   Cellobiose + H2O → 2 D-Glucose  (periplasm)
   Genes: k141_144_81